One subsystem of ecModel (SysBioChalmers/EnzymeConstrained_humanModels), a genome-scale metabolic model of Homo sapiens: 22 reactions and 13 genes.
The model file names no subsystems; reactions are grouped by the subsystem or pathway that their identifiers have in BiGG, VMH, KEGG or MetaCyc, so a group may be only a fragment of its pathway.

1. (arm)
   (13Z)-docosenoyl-CoA + FAD → pmet_HMR_3218  (mitochondria)
   Genes: ACADVL or ACADL or ACADM or ACAD9

2. (arm)
   H2O + trans,cis-2,13-docosadienoyl-CoA → pmet_HMR_3219  (mitochondria)
   Genes: HADHA or ECHS1

3. (arm)
   3(S)-hydroxy-13-cis-docosenoyl-CoA + NAD+ → pmet_HMR_3220  (mitochondria)
   Genes: HSD17B10 or HADHA or HADH

4. (arm)
   3-oxo-13cis-docosenoyl-CoA + CoA → pmet_HMR_3221  (mitochondria)
   Genes: HADHA or HADHB or ACAA2

5. (arm)
   (11Z)-eicosenoyl-CoA + FAD → pmet_HMR_3222  (mitochondria)
   Genes: ACADVL or ACADL or ACADM or ACAD9

6. (arm)
   H2O + trans,cis-2,11-eicosadienoyl-CoA → pmet_HMR_3223  (mitochondria)
   Genes: HADHA or ECHS1

7. (arm)
   3(S)-hydroxy-11-cis-eicosenoyl-CoA + NAD+ → pmet_HMR_3224  (mitochondria)
   Genes: HSD17B10 or HADHA or HADH

8. (arm)
   3-oxo-11-cis-eicosenoyl-CoA + CoA → pmet_HMR_3225  (mitochondria)
   Genes: HADHA or HADHB or ACAA2

9. (arm)
   FAD + oleoyl-CoA → pmet_HMR_3226  (mitochondria)
   Genes: ACADVL or ACADL or ACADM or ACAD9

10. (arm)
   H2O + trans,cis-octadeca-2,9-dienoyl-CoA → pmet_HMR_3227  (mitochondria)
   Genes: HADHA or ECHS1

11. (arm)
   (S)-3-hydroxyoleyleoyl-CoA + NAD+ → pmet_HMR_3228  (mitochondria)
   Genes: HSD17B10 or HADHA or HADH

12. (arm)
   3-oxooleoyl-CoA + CoA → pmet_HMR_3229  (mitochondria)
   Genes: HADHA or HADHB or ACAA2

13. (arm)
   7-hexadecenoyl-CoA + FAD → pmet_HMR_3230  (mitochondria)
   Genes: ACADVL or ACADL or ACADM or ACAD9

14. (arm)
   H2O + trans,cis-hexadeca-2,7-dienoyl-CoA → pmet_HMR_3231  (mitochondria)
   Genes: HADHA or ECHS1

15. (arm)
   (S)-3-hydroxy-7-hexadecenoyl-CoA + NAD+ → pmet_HMR_3232  (mitochondria)
   Genes: HSD17B10 or HADHA or HADH

16. (arm)
   3-oxo-7-hexadecenoyl-CoA + CoA → pmet_HMR_3233  (mitochondria)
   Genes: HADHA or HADHB or ACAA2

17. (arm)
   5-tetradecenoyl-CoA + FAD → pmet_HMR_3234  (mitochondria)
   Genes: ACADVL or ACADL or ACADM or ACAD9

18. (arm)
   H2O + trans,cis-myristo-2,5-dienoyl-CoA → pmet_HMR_3235  (mitochondria)
   Genes: HADHA or ECHS1

19. (arm)
   cis-(3S)-hydroxytetradec-5-enoyl-CoA + NAD+ → pmet_HMR_3236  (mitochondria)
   Genes: HSD17B10 or HADHA or HADH

20. (arm)
   3-oxomyrist-5-enoyl-CoA + CoA → pmet_HMR_3237  (mitochondria)
   Genes: HADHA or HADHB or ACAA2

21. (arm)
   (2E)-dodecenoyl-CoA → pmet_HMR_3239  (mitochondria)
   Genes: ECH1 or ECI1 or ECI2

22. (reversible) (arm)
   (3Z)-dodecenoyl-CoA → pmet_HMR_3239_REV  (mitochondria)
   Genes: ECH1 or ECI1 or ECI2

Genes: ACADVL, ACADL, ACADM, ACAD9, HADHA, ECHS1, HSD17B10, HADH, HADHB, ACAA2, ECH1, ECI1, ECI2

Subsystem: Beta oxidation of unsaturated fatty acids (n-9) (mitochondrial)